Pathway: Sulfur relay system - Stenotrophomonas maltophilia JV3
KEGG pathway buj04122
Organism: Stenotrophomonas maltophilia JV3 (Prokaryotes > Bacteria > other Gammaproteobacteria > Stenotrophomonas)
Derived from the reference map by orthology, which does not show that the pathway is active here.
Class: Genetic Information Processing > Folding, sorting and degradation

## Interactions and regulation (reference wiring, genes placed by orthology)
* Key: -> activation, -| inhibition, => induced expression, =| repressed expression, --- binding, -+- dissociation, ..> indirect effect, -/- lost interaction, ... state change.
* BurJV3_2297 [moaD] --- BurJV3_1709 [moeZR]
* BurJV3_2297 [moaD] -> BurJV3_2296 [MOCS2B]

## Genes
* BurJV3_1310: 3-mercaptopyruvate sulfurtransferase [K01011; EC 2.8.1.1, 2.8.1.2]
* BurJV3_1976: tRNA-specific 2-thiouridylase mnmA [K00566; EC 2.8.1.13]
* BurJV3_2296: molybdopterin biosynthesis MoaE protein [K03635; EC 2.8.1.12]
* BurJV3_2300: molybdenum cofactor biosynthesis protein
* BurJV3_2297: thiamineS protein [K03636]
* BurJV3_1709: UBA/THIF-type NAD/FAD binding protein [K21147; EC 2.7.7.80, 2.7.7.-, 2.8.1.11, 2.8.1.-]
* BurJV3_2299: molybdenum cofactor biosynthesis protein
